ATLASmodel_new (apachecolab/GEM-Generation-Pipeline): Reactions with no subsystem (part 9 of 453)
Organism: an organism or community that the file does not name
133845 reactions.

1939. R17964
   2 NADPH + Oxygen + H+ + Apigenin 7,4'-dimethyl ether <=> H2O + 2 NADP+|NADP|Nicotinamideadenine dinucleotide phosphate|beta-Nicotinamideadenine dinucleotide phosphate|TPN|Triphosphopyridinenucleotide| + Methanol + Acacetin

1940. R5786
   NADH|DPNH|Reducednicotinamide adenine dinucleotide| + H+ + Acacetin <=> NAD+|NAD|Nicotinamideadenine dinucleotide|DPN|Diphosphopyridinenucleotide|Nadide| + Isosakuranetin

1941. R70
   NAD+|NAD|Nicotinamideadenine dinucleotide|DPN|Diphosphopyridinenucleotide|Nadide| + 9-Bromo-11beta-hydroxy-16alpha-methylpregn-4-ene-3,20-dione <=> NADH|DPNH|Reducednicotinamide adenine dinucleotide| + H+ + 9-Bromo-16alpha-methyl-pregn-4-ene-3,11,20-trione

1942. R846
   NADP+|NADP|Nicotinamideadenine dinucleotide phosphate|beta-Nicotinamideadenine dinucleotide phosphate|TPN|Triphosphopyridinenucleotide| + 9-Bromo-11beta-hydroxy-16alpha-methylpregn-4-ene-3,20-dione <=> NADPH + H+ + 9-Bromo-16alpha-methyl-pregn-4-ene-3,11,20-trione

1943. R11373
   NADH|DPNH|Reducednicotinamide adenine dinucleotide| + Oxygen + H+ + 9-Bromo-16alpha-methyl-pregn-4-ene-3,11,20-trione <=> H2O + NAD+|NAD|Nicotinamideadenine dinucleotide|DPN|Diphosphopyridinenucleotide|Nadide| + Formaldehyde + Braxoron

1944. R22988
   S-Adenosyl-L-methionine|S-Adenosylmethionine|AdoMet|SAM| + Braxoron <=> S-Adenosyl-L-homocysteine|S-Adenosylhomocysteine| + H+ + 9-Bromo-16alpha-methyl-pregn-4-ene-3,11,20-trione

1945. R24952
   S-Adenosyl-L-methionine|S-Adenosylmethionine|AdoMet|SAM| + Braxoron <=> S-Adenosyl-L-homocysteine|S-Adenosylhomocysteine| + 9-Bromo-16alpha-methyl-pregn-4-ene-3,11,20-trione

1946. R22559
   S-Adenosyl-L-methionine|S-Adenosylmethionine|AdoMet|SAM| + Cularimine <=> S-Adenosyl-L-homocysteine|S-Adenosylhomocysteine| + H+ + Cularine

1947. R22560
   S-Adenosyl-L-methionine|S-Adenosylmethionine|AdoMet|SAM| + Dodecane <=> S-Adenosyl-L-homocysteine|S-Adenosylhomocysteine| + H+ + Tridecane

1948. R13527
   NADPH + Oxygen + H+ + Tridecane <=> H2O + NADP+|NADP|Nicotinamideadenine dinucleotide phosphate|beta-Nicotinamideadenine dinucleotide phosphate|TPN|Triphosphopyridinenucleotide| + 1-Tridecanol

1949. R15710
   NADH|DPNH|Reducednicotinamide adenine dinucleotide| + Oxygen + H+ + Tridecane <=> H2O + NAD+|NAD|Nicotinamideadenine dinucleotide|DPN|Diphosphopyridinenucleotide|Nadide| + 1-Tridecanol

1950. R21264
   Oxygen + 2 H+ + Tridecane <=> H2O + 1-Tridecanol

1951. R21839
   NADH|DPNH|Reducednicotinamide adenine dinucleotide| + H+ + 1-Tridecanol <=> H2O + NAD+|NAD|Nicotinamideadenine dinucleotide|DPN|Diphosphopyridinenucleotide|Nadide| + Tridecane

1952. R24631
   S-Adenosyl-L-methionine|S-Adenosylmethionine|AdoMet|SAM| + Dodecane <=> S-Adenosyl-L-homocysteine|S-Adenosylhomocysteine| + Tridecane

1953. R131659
   Tetradecanoic acid <=> CO2 + Tridecane

1954. R22561
   S-Adenosyl-L-methionine|S-Adenosylmethionine|AdoMet|SAM| + 2-Heptanone <=> S-Adenosyl-L-homocysteine|S-Adenosylhomocysteine| + H+ + 3-Octanone

1955. R132
   NADH|DPNH|Reducednicotinamide adenine dinucleotide| + H+ + 3-Octanone <=> NAD+|NAD|Nicotinamideadenine dinucleotide|DPN|Diphosphopyridinenucleotide|Nadide| + 3-Octanol

1956. R903
   NADPH + H+ + 3-Octanone <=> NADP+|NADP|Nicotinamideadenine dinucleotide phosphate|beta-Nicotinamideadenine dinucleotide phosphate|TPN|Triphosphopyridinenucleotide| + 3-Octanol

1957. R10434
   Hydrogen peroxide|H2O2|Oxydol| + 3-Octanol <=> 2 H2O + 3-Octanone

1958. R7914
   NADP+|NADP|Nicotinamideadenine dinucleotide phosphate|beta-Nicotinamideadenine dinucleotide phosphate|TPN|Triphosphopyridinenucleotide| + 1-Octanol <=> NADPH + H+ + 3-Octanone

1959. R8251
   NADP+|NADP|Nicotinamideadenine dinucleotide phosphate|beta-Nicotinamideadenine dinucleotide phosphate|TPN|Triphosphopyridinenucleotide| + Octylamine + 5alpha-Androstane-11beta,17beta-diol <=> NADPH + H+ + 17beta-Amino-5alpha-androstan-11beta-ol + 3-Octanone

1960. R6948
   H2O + NAD+|NAD|Nicotinamideadenine dinucleotide|DPN|Diphosphopyridinenucleotide|Nadide| + 17beta-Amino-5alpha-androstan-11beta-ol <=> NADH|DPNH|Reducednicotinamide adenine dinucleotide| + Ammonia + H+ + 11beta-Hydroxy-5alpha-androstan-17-one

1961. R82
   NADH|DPNH|Reducednicotinamide adenine dinucleotide| + H+ + 11beta-Hydroxy-5alpha-androstan-17-one <=> NAD+|NAD|Nicotinamideadenine dinucleotide|DPN|Diphosphopyridinenucleotide|Nadide| + 5alpha-Androstane-11beta,17beta-diol

1962. R851
   NADPH + H+ + 11beta-Hydroxy-5alpha-androstan-17-one <=> NADP+|NADP|Nicotinamideadenine dinucleotide phosphate|beta-Nicotinamideadenine dinucleotide phosphate|TPN|Triphosphopyridinenucleotide| + 5alpha-Androstane-11beta,17beta-diol

1963. R7880
   NADP+|NADP|Nicotinamideadenine dinucleotide phosphate|beta-Nicotinamideadenine dinucleotide phosphate|TPN|Triphosphopyridinenucleotide| + 5alpha-Androstane-11beta,17beta-diol + Isoglutamine <=> NADPH + H+ + 2-Oxoglutaramate + 17beta-Amino-5alpha-androstan-11beta-ol

1964. R7507
   H2O + NADP+|NADP|Nicotinamideadenine dinucleotide phosphate|beta-Nicotinamideadenine dinucleotide phosphate|TPN|Triphosphopyridinenucleotide| + 17beta-Amino-5alpha-androstan-11beta-ol <=> NADPH + Ammonia + H+ + 11beta-Hydroxy-5alpha-androstan-17-one

1965. R9157
   H2O + Oxygen + 17beta-Amino-5alpha-androstan-11beta-ol <=> Ammonia + Hydrogen peroxide|H2O2|Oxydol| + 11beta-Hydroxy-5alpha-androstan-17-one

1966. R5503
   H2O + Oxygen + Formylphosphonate <=> Hydrogen peroxide|H2O2|Oxydol| + Phosphonoformate

1967. R5504
   H2O + Oxygen + 3-Acetamidopropanal <=> Hydrogen peroxide|H2O2|Oxydol| + N-Acetyl-beta-alanine

1968. R5505
   H2O + Oxygen + Palustradienal <=> Hydrogen peroxide|H2O2|Oxydol| + Palustric acid

1969. R5506
   H2O + Oxygen + Isopimaradienal <=> Hydrogen peroxide|H2O2|Oxydol| + Isopimaric acid

1970. R5507
   H2O + Oxygen + Calcium formate <=> Hydrogen peroxide|H2O2|Oxydol| + Formate + HCO3-|Bicarbonate|Hydrogencarbonate|Acidcarbonate|

1971. R5508
   H2O + Oxygen + Crotonaldehyde <=> Hydrogen peroxide|H2O2|Oxydol| + 2-Butenoate

1972. R1879
   H2O + NAD+|NAD|Nicotinamideadenine dinucleotide|DPN|Diphosphopyridinenucleotide|Nadide| + Crotonaldehyde <=> NADH|DPNH|Reducednicotinamide adenine dinucleotide| + H+ + 2-Butenoate

1973. R2011
   H2O + NADP+|NADP|Nicotinamideadenine dinucleotide phosphate|beta-Nicotinamideadenine dinucleotide phosphate|TPN|Triphosphopyridinenucleotide| + Crotonaldehyde <=> NADPH + H+ + 2-Butenoate

1974. R6124
   NADH|DPNH|Reducednicotinamide adenine dinucleotide| + H+ + 2-Butenoate <=> NAD+|NAD|Nicotinamideadenine dinucleotide|DPN|Diphosphopyridinenucleotide|Nadide| + Butanoic acid

1975. R3341
   Oxygen + 2-Oxopentanoic acid + 2-Oxo-4-phenylbutyric acid <=> 2 CO2 + Butanoic acid + Phenylpropanoate

1976. R3342
   Oxygen + 2-Oxopentanoic acid + 2-Oxo-3-(5-oxofuran-2-ylidene)propanoate <=> 2 CO2 + Butanoic acid + cis-4-Carboxymethylenebut-2-en-4-olide

1977. R3343
   Oxygen + Pyruvate + 2-Oxopentanoic acid <=> 2 CO2 + Acetate + Butanoic acid

1978. R3346
   Oxygen + 4-Methyl-2-oxopentanoate + 2-Oxopentanoic acid <=> 2 CO2 + Butanoic acid + 3-Methylbutanoic acid

1979. R3348
   Oxygen + 2-Oxohexanoic acid + 2-Oxopentanoic acid <=> 2 CO2 + Butanoic acid + Pentanoate

1980. R3349
   Oxygen + 2-Oxoglutarate + 2-Oxopentanoic acid <=> 2 CO2 + Succinate + Butanoic acid

1981. R3350
   Oxygen + Oxomalonate + 2-Oxopentanoic acid <=> 2 CO2 + Oxalate + Butanoic acid

1982. R1734
   NADPH + H+ + Oxalate <=> H2O + NADP+|NADP|Nicotinamideadenine dinucleotide phosphate|beta-Nicotinamideadenine dinucleotide phosphate|TPN|Triphosphopyridinenucleotide| + Glyoxylate

1983. R1992
   H2O + NADP+|NADP|Nicotinamideadenine dinucleotide phosphate|beta-Nicotinamideadenine dinucleotide phosphate|TPN|Triphosphopyridinenucleotide| + Glyoxal <=> NADPH + Glyoxylate + H+

1984. R2174
   NADH|DPNH|Reducednicotinamide adenine dinucleotide| + H+ + O-Oxalylhomoserine <=> NAD+|NAD|Nicotinamideadenine dinucleotide|DPN|Diphosphopyridinenucleotide|Nadide| + Glyoxylate + L-Homoserine

1985. R2443
   NADH|DPNH|Reducednicotinamide adenine dinucleotide| + H+ + O-Acetyl-L-homoserine <=> NAD+|NAD|Nicotinamideadenine dinucleotide|DPN|Diphosphopyridinenucleotide|Nadide| + Acetaldehyde + L-Homoserine

1986. R2741
   NADPH + H+ + O-Acetyl-L-homoserine <=> NADP+|NADP|Nicotinamideadenine dinucleotide phosphate|beta-Nicotinamideadenine dinucleotide phosphate|TPN|Triphosphopyridinenucleotide| + Acetaldehyde + L-Homoserine

1987. R2842
   NADPH + H+ + O-Oxalylhomoserine <=> NADP+|NADP|Nicotinamideadenine dinucleotide phosphate|beta-Nicotinamideadenine dinucleotide phosphate|TPN|Triphosphopyridinenucleotide| + Glyoxylate + L-Homoserine

1988. R8088
   NADP+|NADP|Nicotinamideadenine dinucleotide phosphate|beta-Nicotinamideadenine dinucleotide phosphate|TPN|Triphosphopyridinenucleotide| + L-Homoserine + 5alpha-Androstane-11beta,17beta-diol <=> NADPH + Succinate + H+ + 17beta-Amino-5alpha-androstan-11beta-ol

1989. R7923
   NADP+|NADP|Nicotinamideadenine dinucleotide phosphate|beta-Nicotinamideadenine dinucleotide phosphate|TPN|Triphosphopyridinenucleotide| + 5alpha-Androstane-11beta,17beta-diol + N1-(3-Aminopropyl)agmatine <=> NADPH + H+ + Propanoylagmatine + 17beta-Amino-5alpha-androstan-11beta-ol

1990. R7959
   NADP+|NADP|Nicotinamideadenine dinucleotide phosphate|beta-Nicotinamideadenine dinucleotide phosphate|TPN|Triphosphopyridinenucleotide| + 4-Aminobutanoate + 5alpha-Androstane-11beta,17beta-diol <=> NADPH + H+ + 2-Oxobutanoate + 17beta-Amino-5alpha-androstan-11beta-ol

1991. R4860
   Oxygen + 2-Oxobutanoate + (4R,5S)-4,5,6-Trihydroxy-2,3-dioxohexanoate <=> 2 CO2 + Propanoate + 2-Dehydro-D-xylonate

1992. R4861
   Oxygen + 2-Oxobutanoate + 3-Phosphonopyruvate <=> 2 CO2 + Propanoate + Phosphonoacetate

1993. R4864
   Oxygen + 2-Oxobutanoate + alpha-Oxo-benzeneacetic acid <=> 2 CO2 + Propanoate + Benzoate

1994. R4865
   Oxygen + 2-Oxobutanoate + Formylpyruvate <=> 2 CO2 + Propanoate + 3-Oxopropanoate

1995. R4866
   Oxygen + 2-Oxobutanoate + Maleylpyruvate <=> 2 CO2 + Propanoate + 2-Maleylacetate

1996. R4867
   Oxygen + 2-Oxobutanoate + 5-Hydroxyindolepyruvate <=> 2 CO2 + Propanoate + 5-Hydroxyindoleacetate

1997. R4868
   Oxygen + 2-Oxobutanoate + 3-Phosphonooxypyruvate <=> 2 CO2 + Propanoate + 2-Phosphoglycolate

1998. R4869
   Oxygen + 2-Oxobutanoate + 6-Amino-2-oxohexanoate <=> 2 CO2 + Propanoate + 5-Aminopentanoate

1999. R4870
   Oxygen + 2-Oxobutanoate + 4-Hydroxy-2-oxopentanoate <=> 2 CO2 + Propanoate + (R)-3-Hydroxybutanoate

2000. R4872
   Oxygen + 2-Oxobutanoate + 2-Dehydro-D-galactonate <=> 2 CO2 + Propanoate + D-Xylonate

2001. R4875
   Oxygen + 2-Oxobutanoate + 6-Acetamido-2-oxohexanoate <=> 2 CO2 + Propanoate + 5-Acetamidopentanoate

2002. R4876
   Oxygen + 2-Oxobutanoate + 2-Oxo-4-hydroxy-5-aminovalerate <=> 2 CO2 + Propanoate + 4-Amino-3-hydroxybutanoate

2003. R4877
   Oxygen + 2-Oxobutanoate + 2-Oxo-3-hydroxy-4-phosphobutanoate <=> 2 CO2 + Propanoate + 3-Phospho-D-glycerate

2004. R4878
   Oxygen + 2-Oxobutanoate + gamma-Oxalocrotonate <=> 2 CO2 + Propanoate + (E)-Glutaconate

2005. R4879
   Oxygen + 2-Oxobutanoate + 2-Carboxy-cis,cis-muconate <=> 2 CO2 + Propanoate + 2-Hydroxymuconate

2006. R4881
   Oxygen + 2-Oxobutanoate + 4-Hydroxy-4-methyl-2-oxoadipate <=> 2 CO2 + Propanoate + 3-Hydroxy-3-methylglutarate

2007. R4882
   Oxygen + 2-Oxobutanoate + L-2-Amino-6-oxoheptanedioate <=> 2 CO2 + Propanoate + L-2-Aminoadipate

2008. R4883
   Oxygen + 2-Oxobutanoate + (1E)-4-Oxobut-1-ene-1,2,4-tricarboxylate <=> 2 CO2 + Propanoate + cis-Aconitate

2009. R4884
   Oxygen + 2-Oxobutanoate + 4-Carboxy-2-oxo-3-hexenedioate <=> 2 CO2 + Propanoate + cis-Aconitate

2010. R4885
   Oxygen + 2-Oxobutanoate + 5-(3'-Carboxy-3'-oxopropyl)-4,6-dihydroxypicolinate <=> 2 CO2 + Propanoate + 5-(2'-Carboxyethyl)-4,6-dihydroxypicolinate

2011. R5550
   H2O + Oxygen + Propanal <=> Hydrogen peroxide|H2O2|Oxydol| + Propanoate

2012. R5722
   H2O + 2-Oxobutanoate + Ubiquinone <=> CO2 + Propanoate + Ubiquinol

2013. R6141
   NADH|DPNH|Reducednicotinamide adenine dinucleotide| + H+ + Acrylic acid <=> NAD+|NAD|Nicotinamideadenine dinucleotide|DPN|Diphosphopyridinenucleotide|Nadide| + Propanoate

2014. R6652
   NADPH + H+ + Acrylic acid <=> NADP+|NADP|Nicotinamideadenine dinucleotide phosphate|beta-Nicotinamideadenine dinucleotide phosphate|TPN|Triphosphopyridinenucleotide| + Propanoate

2015. R11512
   NADH|DPNH|Reducednicotinamide adenine dinucleotide| + Oxygen + H+ + 2-Methylbutyrate <=> H2O + NAD+|NAD|Nicotinamideadenine dinucleotide|DPN|Diphosphopyridinenucleotide|Nadide| + Acetaldehyde + Propanoate

2016. R11671
   NADH|DPNH|Reducednicotinamide adenine dinucleotide| + Oxygen + H+ + 2-Methylpropanoate <=> H2O + NAD+|NAD|Nicotinamideadenine dinucleotide|DPN|Diphosphopyridinenucleotide|Nadide| + Formaldehyde + Propanoate

2017. R11743
   NADH|DPNH|Reducednicotinamide adenine dinucleotide| + Oxygen + H+ + 4-Methyl-L-glutamate <=> H2O + NAD+|NAD|Nicotinamideadenine dinucleotide|DPN|Diphosphopyridinenucleotide|Nadide| + Propanoate + 2-Aminomalonate semialdehyde

2018. R11779
   Oxygen + 2-Oxobutanoate + (S)-3-Sulfolactate <=> CO2 + Sulfite + Propanoate + 2-Hydroxy-3-oxopropanoate

2019. R2998
   NADH|DPNH|Reducednicotinamide adenine dinucleotide| + H+ + Hydroxymalonyl-[acp] <=> NAD+|NAD|Nicotinamideadenine dinucleotide|DPN|Diphosphopyridinenucleotide|Nadide| + Thiol + 2-Hydroxy-3-oxopropanoate

2020. R3146
   NADP+|NADP|Nicotinamideadenine dinucleotide phosphate|beta-Nicotinamideadenine dinucleotide phosphate|TPN|Triphosphopyridinenucleotide| + Thiol + 2-Hydroxy-3-oxopropanoate <=> NADPH + Hydroxymalonyl-[acp]

2021. R14031
   NADPH + Oxygen + H+ + Malonyl-[acyl-carrier protein] <=> H2O + NADP+|NADP|Nicotinamideadenine dinucleotide phosphate|beta-Nicotinamideadenine dinucleotide phosphate|TPN|Triphosphopyridinenucleotide| + Hydroxymalonyl-[acp]

2022. R16714
   NADH|DPNH|Reducednicotinamide adenine dinucleotide| + Oxygen + H+ + Malonyl-[acyl-carrier protein] <=> H2O + NAD+|NAD|Nicotinamideadenine dinucleotide|DPN|Diphosphopyridinenucleotide|Nadide| + Hydroxymalonyl-[acp]

2023. R20453
   Oxygen + 2 H+ + Malonyl-[acyl-carrier protein] <=> H2O + Hydroxymalonyl-[acp]

2024. R21982
   H2O + NAD+|NAD|Nicotinamideadenine dinucleotide|DPN|Diphosphopyridinenucleotide|Nadide| + Malonyl-[acyl-carrier protein] <=> NADH|DPNH|Reducednicotinamide adenine dinucleotide| + H+ + Hydroxymalonyl-[acp]

2025. R23249
   S-Adenosyl-L-methionine|S-Adenosylmethionine|AdoMet|SAM| + Hydroxymalonyl-[acp] <=> S-Adenosyl-L-homocysteine|S-Adenosylhomocysteine| + H+ + Methoxymalonyl-[acp]

2026. R25138
   S-Adenosyl-L-methionine|S-Adenosylmethionine|AdoMet|SAM| + Hydroxymalonyl-[acp] <=> S-Adenosyl-L-homocysteine|S-Adenosylhomocysteine| + Methoxymalonyl-[acp]

2027. R26214
   5,6,7,8-Tetrahydromethanopterin|H4MPT|Tetrahydromethanopterin| + Methoxymalonyl-[acp] <=> 5-Methyl-5,6,7,8-tetrahydromethanopterin|5-Methyltetrahydromethanopterin|5-Methyl-H4MPT| + Hydroxymalonyl-[acp]

2028. R40700
   Succinate + Hydroxymalonyl-[acp] <=> CO2 + Thiol + 2-Hydroxy-3-oxoadipate

2029. R2891
   NADPH + CO2 + H+ + Acetyl-[acyl-carrier protein] <=> NADP+|NADP|Nicotinamideadenine dinucleotide phosphate|beta-Nicotinamideadenine dinucleotide phosphate|TPN|Triphosphopyridinenucleotide| + Thiol + 3-Oxopropanoate

2030. R2928
   NADH|DPNH|Reducednicotinamide adenine dinucleotide| + CO2 + H+ + Acetyl-[acyl-carrier protein] <=> NAD+|NAD|Nicotinamideadenine dinucleotide|DPN|Diphosphopyridinenucleotide|Nadide| + Pyruvate + Thiol

2031. R2995
   NADH|DPNH|Reducednicotinamide adenine dinucleotide| + H+ + gamma-L-Glutamyl-[acp] <=> NAD+|NAD|Nicotinamideadenine dinucleotide|DPN|Diphosphopyridinenucleotide|Nadide| + Thiol + L-Glutamate 5-semialdehyde

2032. R2030
   H2O + NADP+|NADP|Nicotinamideadenine dinucleotide phosphate|beta-Nicotinamideadenine dinucleotide phosphate|TPN|Triphosphopyridinenucleotide| + L-Glutamate 5-semialdehyde <=> NADPH + L-Glutamate + H+

2033. R1698
   H2O + NAD+|NAD|Nicotinamideadenine dinucleotide|DPN|Diphosphopyridinenucleotide|Nadide| + (S)-4-Amino-5-oxopentanoate <=> NADH|DPNH|Reducednicotinamide adenine dinucleotide| + L-Glutamate + H+

2034. R1727
   H2O + NADP+|NADP|Nicotinamideadenine dinucleotide phosphate|beta-Nicotinamideadenine dinucleotide phosphate|TPN|Triphosphopyridinenucleotide| + (S)-4-Amino-5-oxopentanoate <=> NADPH + L-Glutamate + H+

2035. R5570
   H2O + Oxygen + L-Glutamate 5-semialdehyde <=> L-Glutamate + Hydrogen peroxide|H2O2|Oxydol|

2036. R5601
   H2O + Oxygen + (S)-4-Amino-5-oxopentanoate <=> L-Glutamate + Hydrogen peroxide|H2O2|Oxydol|

2037. R7030
   H2O + NAD+|NAD|Nicotinamideadenine dinucleotide|DPN|Diphosphopyridinenucleotide|Nadide| + Valinopine <=> NADH|DPNH|Reducednicotinamide adenine dinucleotide| + L-Glutamate + H+ + 3-Methyl-2-oxobutanoic acid

2038. R1595
   NADP+|NADP|Nicotinamideadenine dinucleotide phosphate|beta-Nicotinamideadenine dinucleotide phosphate|TPN|Triphosphopyridinenucleotide| + (R)-3,3-Dimethylmalate <=> NADPH + CO2 + H+ + 3-Methyl-2-oxobutanoic acid

2039. R3302
   Oxygen + 3-Methyl-2-oxobutanoic acid + Methyloxaloacetate <=> 2 CO2 + Methylmalonate + 2-Methylpropanoate

2040. R3298
   Oxygen + Oxalate + Methyloxaloacetate <=> 2 CO2 + HCO3-|Bicarbonate|Hydrogencarbonate|Acidcarbonate| + Methylmalonate

2041. R3300
   Oxygen + Indolepyruvate + Methyloxaloacetate <=> 2 CO2 + Indole-3-acetate + Methylmalonate

2042. R3303
   Oxygen + Oxalureate + Methyloxaloacetate <=> 2 CO2 + Urea-1-carboxylate + Methylmalonate

2043. R3304
   Oxygen + 5-Amino-2-oxopentanoic acid + Methyloxaloacetate <=> 2 CO2 + 4-Aminobutanoate + Methylmalonate

2044. R3305
   Oxygen + 2-Oxosuccinamate + Methyloxaloacetate <=> 2 CO2 + Methylmalonate + Monoamide of dicarboxylate

2045. R3306
   Oxygen + 5-Guanidino-2-oxopentanoate + Methyloxaloacetate <=> 2 CO2 + 4-Guanidinobutanoate + Methylmalonate

2046. R3308
   Oxygen + (4R,5S)-4,5,6-Trihydroxy-2,3-dioxohexanoate + Methyloxaloacetate <=> 2 CO2 + Methylmalonate + 2-Dehydro-D-xylonate

2047. R3309
   Oxygen + 3-Phosphonopyruvate + Methyloxaloacetate <=> 2 CO2 + Methylmalonate + Phosphonoacetate

2048. R3313
   Oxygen + Formylpyruvate + Methyloxaloacetate <=> 2 CO2 + 3-Oxopropanoate + Methylmalonate

2049. R3314
   Oxygen + Maleylpyruvate + Methyloxaloacetate <=> 2 CO2 + Methylmalonate + 2-Maleylacetate

2050. R3315
   Oxygen + 5-Hydroxyindolepyruvate + Methyloxaloacetate <=> 2 CO2 + Methylmalonate + 5-Hydroxyindoleacetate

2051. R3316
   Oxygen + 3-Phosphonooxypyruvate + Methyloxaloacetate <=> 2 CO2 + 2-Phosphoglycolate + Methylmalonate

2052. R3317
   Oxygen + 6-Amino-2-oxohexanoate + Methyloxaloacetate <=> 2 CO2 + 5-Aminopentanoate + Methylmalonate

2053. R3318
   Oxygen + 4-Hydroxy-2-oxopentanoate + Methyloxaloacetate <=> 2 CO2 + (R)-3-Hydroxybutanoate + Methylmalonate

2054. R3320
   Oxygen + 2-Dehydro-D-galactonate + Methyloxaloacetate <=> 2 CO2 + D-Xylonate + Methylmalonate

2055. R3323
   Oxygen + 6-Acetamido-2-oxohexanoate + Methyloxaloacetate <=> 2 CO2 + Methylmalonate + 5-Acetamidopentanoate

2056. R3324
   Oxygen + 2-Oxo-4-hydroxy-5-aminovalerate + Methyloxaloacetate <=> 2 CO2 + Methylmalonate + 4-Amino-3-hydroxybutanoate

2057. R3325
   Oxygen + Methyloxaloacetate + 2-Oxo-3-hydroxy-4-phosphobutanoate <=> 2 CO2 + 3-Phospho-D-glycerate + Methylmalonate

2058. R3326
   Oxygen + gamma-Oxalocrotonate + Methyloxaloacetate <=> 2 CO2 + Methylmalonate + (E)-Glutaconate

2059. R3327
   Oxygen + 2-Carboxy-cis,cis-muconate + Methyloxaloacetate <=> 2 CO2 + Methylmalonate + 2-Hydroxymuconate

2060. R3329
   Oxygen + 4-Hydroxy-4-methyl-2-oxoadipate + Methyloxaloacetate <=> 2 CO2 + Methylmalonate + 3-Hydroxy-3-methylglutarate

2061. R3330
   Oxygen + L-2-Amino-6-oxoheptanedioate + Methyloxaloacetate <=> 2 CO2 + L-2-Aminoadipate + Methylmalonate

2062. R3331
   Oxygen + (1E)-4-Oxobut-1-ene-1,2,4-tricarboxylate + Methyloxaloacetate <=> 2 CO2 + cis-Aconitate + Methylmalonate

2063. R3332
   Oxygen + 4-Carboxy-2-oxo-3-hexenedioate + Methyloxaloacetate <=> 2 CO2 + cis-Aconitate + Methylmalonate

2064. R3333
   Oxygen + 5-(3'-Carboxy-3'-oxopropyl)-4,6-dihydroxypicolinate + Methyloxaloacetate <=> 2 CO2 + Methylmalonate + 5-(2'-Carboxyethyl)-4,6-dihydroxypicolinate

2065. R5461
   2 CO2 + Methylmalonate + Aluminum acetoacetate <=> Oxygen + 2 Acetoacetate + Acetylpyruvate + Methyloxaloacetate

2066. R5446
   2 CO2 + Indole-3-acetate + Aluminum acetoacetate <=> Oxygen + 2 Acetoacetate + Indolepyruvate + Acetylpyruvate

2067. R5447
   2 CO2 + L-2-Aminoadipate + Aluminum acetoacetate <=> Oxygen + 2 Acetoacetate + Acetylpyruvate + L-2-Amino-6-oxoheptanedioate

2068. R5448
   2 CO2 + Urea-1-carboxylate + Aluminum acetoacetate <=> Oxygen + 2 Acetoacetate + Oxalureate + Acetylpyruvate

2069. R5449
   2 CO2 + 2-Phosphoglycolate + Aluminum acetoacetate <=> Oxygen + 2 Acetoacetate + Acetylpyruvate + 3-Phosphonooxypyruvate

2070. R5450
   2 CO2 + 4-Guanidinobutanoate + Aluminum acetoacetate <=> Oxygen + 2 Acetoacetate + Acetylpyruvate + 5-Guanidino-2-oxopentanoate

2071. R5451
   2 CO2 + (R)-3-Hydroxybutanoate + Aluminum acetoacetate <=> Oxygen + 2 Acetoacetate + Acetylpyruvate + 4-Hydroxy-2-oxopentanoate

2072. R5452
   2 CO2 + 3-Hydroxy-3-methylglutarate + Aluminum acetoacetate <=> Oxygen + 2 Acetoacetate + Acetylpyruvate + 4-Hydroxy-4-methyl-2-oxoadipate

2073. R5457
   2 CO2 + Hydroxymalonate + Aluminum acetoacetate <=> Oxygen + 2 Acetoacetate + Acetylpyruvate + 2-Hydroxy-3-oxosuccinate

2074. R5459
   2 CO2 + 5-Acetamidopentanoate + Aluminum acetoacetate <=> Oxygen + 2 Acetoacetate + Acetylpyruvate + 6-Acetamido-2-oxohexanoate

2075. R5462
   2 CO2 + (E)-Glutaconate + Aluminum acetoacetate <=> Oxygen + 2 Acetoacetate + Acetylpyruvate + gamma-Oxalocrotonate

2076. R5463
   2 CO2 + 2-Maleylacetate + Aluminum acetoacetate <=> Oxygen + 2 Acetoacetate + Acetylpyruvate + Maleylpyruvate

2077. R5464
   2 CO2 + 2-Hydroxymuconate + Aluminum acetoacetate <=> Oxygen + 2 Acetoacetate + Acetylpyruvate + 2-Carboxy-cis,cis-muconate

2078. R5465
   2 CO2 + 2-Methylpropanoate + Aluminum acetoacetate <=> Oxygen + 3-Methyl-2-oxobutanoic acid + 2 Acetoacetate + Acetylpyruvate

2079. R3366
   Oxygen + 3-Methyl-2-oxobutanoic acid + 2-Oxopentanoic acid <=> 2 CO2 + Butanoic acid + 2-Methylpropanoate

2080. R3429
   Oxygen + 3-Methyl-2-oxobutanoic acid + Parapyruvate <=> 2 CO2 + Citramalate + 2-Methylpropanoate

2081. R3491
   Oxygen + 3-Methyl-2-oxobutanoic acid + 4-Methylene-2-oxoglutarate <=> 2 CO2 + Itaconate + 2-Methylpropanoate

2082. R3671
   Oxygen + 3-Methyl-2-oxobutanoic acid + 2-Oxopimelate <=> 2 CO2 + 2-Methylpropanoate + Adipate

2083. R3729
   Oxygen + 3-Methyl-2-oxobutanoic acid + 2-Oxosuberate <=> 2 CO2 + 2-Methylpropanoate + Pimelate

2084. R3786
   Oxygen + 3-Methyl-2-oxobutanoic acid + 2-Oxo-4-phenylbutyric acid <=> 2 CO2 + 2-Methylpropanoate + Phenylpropanoate

2085. R3842
   Oxygen + 3-Methyl-2-oxobutanoic acid + 2-Oxo-3-(5-oxofuran-2-ylidene)propanoate <=> 2 CO2 + 2-Methylpropanoate + cis-4-Carboxymethylenebut-2-en-4-olide

2086. R3897
   Oxygen + Pyruvate + 3-Methyl-2-oxobutanoic acid <=> 2 CO2 + Acetate + 2-Methylpropanoate

2087. R4056
   Oxygen + 3-Methyl-2-oxobutanoic acid + 4-Methyl-2-oxopentanoate <=> 2 CO2 + 2-Methylpropanoate + 3-Methylbutanoic acid

2088. R4157
   Oxygen + 3-Methyl-2-oxobutanoic acid + 2-Oxohexanoic acid <=> 2 CO2 + Pentanoate + 2-Methylpropanoate

2089. R4206
   Oxygen + 2-Oxoglutarate + 3-Methyl-2-oxobutanoic acid <=> 2 CO2 + Succinate + 2-Methylpropanoate

2090. R4254
   Oxygen + 3-Methyl-2-oxobutanoic acid + Oxomalonate <=> 2 CO2 + Oxalate + 2-Methylpropanoate

2091. R3362
   Oxygen + Oxalate + 2-Oxopentanoic acid <=> 2 CO2 + Butanoic acid + HCO3-|Bicarbonate|Hydrogencarbonate|Acidcarbonate|

2092. R3351
   Oxygen + 2-Oxoadipate + 2-Oxopentanoic acid <=> 2 CO2 + Butanoic acid + Glutarate

2093. R3352
   Oxygen + 2,5-Dioxopentanoate + 2-Oxopentanoic acid <=> 2 CO2 + Succinate semialdehyde + Butanoic acid

2094. R3152
   NADP+|NADP|Nicotinamideadenine dinucleotide phosphate|beta-Nicotinamideadenine dinucleotide phosphate|TPN|Triphosphopyridinenucleotide| + Succinate semialdehyde + Dihydrolipoamide <=> NADPH + S-Succinyldihydrolipoamide

2095. R5695
   Lipoamide + 3-Carboxy-1-hydroxypropyl-ThPP <=> Thiamin diphosphate + S-Succinyldihydrolipoamide

2096. R27721
   Acetyl-CoA|Acetylcoenzyme A| + S-Succinyldihydrolipoamide <=> Dihydrolipoamide + 3-Oxoadipyl-CoA

2097. R804
   NADPH + H+ + 3-Oxoadipyl-CoA <=> NADP+|NADP|Nicotinamideadenine dinucleotide phosphate|beta-Nicotinamideadenine dinucleotide phosphate|TPN|Triphosphopyridinenucleotide| + (3S)-3-Hydroxyadipyl-CoA

2098. R2919
   NAD+|NAD|Nicotinamideadenine dinucleotide|DPN|Diphosphopyridinenucleotide|Nadide| + CoA|CoenzymeA|CoA-SH| + 4-Hydroxy-2-oxo-heptanedioate <=> NADH|DPNH|Reducednicotinamide adenine dinucleotide| + CO2 + H+ + (3S)-3-Hydroxyadipyl-CoA

2099. R10403
   Hydrogen peroxide|H2O2|Oxydol| + (3S)-3-Hydroxyadipyl-CoA <=> 2 H2O + 3-Oxoadipyl-CoA

2100. R27704
   Acetyl-CoA|Acetylcoenzyme A| + [Dihydrolipoyllysine-residue succinyltransferase] S-succinyldihydrolipoyllysine <=> 3-Oxoadipyl-CoA + Dihydrolipoylprotein

2101. R27726
   Acetyl-CoA|Acetylcoenzyme A| + S-Succinylglutathione <=> Glutathione + 3-Oxoadipyl-CoA

2102. R40754
   Malonyl-CoA + [Dihydrolipoyllysine-residue succinyltransferase] S-succinyldihydrolipoyllysine <=> CO2 + 3-Oxoadipyl-CoA + Dihydrolipoylprotein

2103. R40763
   Malonyl-CoA + S-Succinyldihydrolipoamide <=> CO2 + Dihydrolipoamide + 3-Oxoadipyl-CoA

2104. R40764
   Malonyl-CoA + Succinyl-CoA <=> CoA|CoenzymeA|CoA-SH| + CO2 + 3-Oxoadipyl-CoA

2105. R2900
   NAD+|NAD|Nicotinamideadenine dinucleotide|DPN|Diphosphopyridinenucleotide|Nadide| + CoA|CoenzymeA|CoA-SH| + 3-Acylpyruvate <=> NADH|DPNH|Reducednicotinamide adenine dinucleotide| + CO2 + H+ + 3-Oxoacyl-CoA

2106. R10578
   Hydrogen peroxide|H2O2|Oxydol| + (3S)-3-Hydroxyacyl-CoA <=> 2 H2O + 3-Oxoacyl-CoA

2107. R27951
   CoA|CoenzymeA|CoA-SH| + 3-Oxoacyl-[acyl-carrier protein] <=> Thiol + 3-Oxoacyl-CoA

2108. R2996
   NADH|DPNH|Reducednicotinamide adenine dinucleotide| + H+ + 4-Aminobutyryl-[acp] <=> NAD+|NAD|Nicotinamideadenine dinucleotide|DPN|Diphosphopyridinenucleotide|Nadide| + Thiol + 4-Aminobutyraldehyde

2109. R2997
   NADH|DPNH|Reducednicotinamide adenine dinucleotide| + H+ + 4-(gamma-L-Glutamylamino)butanoyl-[acp] <=> NAD+|NAD|Nicotinamideadenine dinucleotide|DPN|Diphosphopyridinenucleotide|Nadide| + Thiol + gamma-Glutamyl-gamma-aminobutyraldehyde

2110. R3041
   NADPH + H+ + 4-(gamma-L-Glutamylamino)butanoyl-[acp] <=> NADP+|NADP|Nicotinamideadenine dinucleotide phosphate|beta-Nicotinamideadenine dinucleotide phosphate|TPN|Triphosphopyridinenucleotide| + Thiol + gamma-Glutamyl-gamma-aminobutyraldehyde

2111. R3111
   NADP+|NADP|Nicotinamideadenine dinucleotide phosphate|beta-Nicotinamideadenine dinucleotide phosphate|TPN|Triphosphopyridinenucleotide| + Thiol + gamma-Glutamyl-gamma-aminobutyraldehyde <=> NADPH + 4-(gamma-L-Glutamylamino)butanoyl-[acp]

2112. R13840
   NADPH + Oxygen + H+ + 4-(gamma-L-Glutamylamino)butanoyl-[acp] <=> H2O + NADP+|NADP|Nicotinamideadenine dinucleotide phosphate|beta-Nicotinamideadenine dinucleotide phosphate|TPN|Triphosphopyridinenucleotide| + 4-(gamma-L-Glutamylamino)-(2S)-2-hydroxybutanoyl-[acp]

2113. R16070
   NADH|DPNH|Reducednicotinamide adenine dinucleotide| + Oxygen + H+ + 4-(gamma-L-Glutamylamino)butanoyl-[acp] <=> H2O + NAD+|NAD|Nicotinamideadenine dinucleotide|DPN|Diphosphopyridinenucleotide|Nadide| + 4-(gamma-L-Glutamylamino)-(2S)-2-hydroxybutanoyl-[acp]

2114. R20246
   Oxygen + 2 H+ + 4-(gamma-L-Glutamylamino)butanoyl-[acp] <=> H2O + 4-(gamma-L-Glutamylamino)-(2S)-2-hydroxybutanoyl-[acp]

2115. R21902
   H2O + NAD+|NAD|Nicotinamideadenine dinucleotide|DPN|Diphosphopyridinenucleotide|Nadide| + 4-(gamma-L-Glutamylamino)butanoyl-[acp] <=> NADH|DPNH|Reducednicotinamide adenine dinucleotide| + H+ + 4-(gamma-L-Glutamylamino)-(2S)-2-hydroxybutanoyl-[acp]

2116. R72
   NAD+|NAD|Nicotinamideadenine dinucleotide|DPN|Diphosphopyridinenucleotide|Nadide| + 4-Nitroestra-1,3,5(10)-triene-3,17beta-diol <=> NADH|DPNH|Reducednicotinamide adenine dinucleotide| + H+ + 4-Nitroestrone

2117. R838
   NADP+|NADP|Nicotinamideadenine dinucleotide phosphate|beta-Nicotinamideadenine dinucleotide phosphate|TPN|Triphosphopyridinenucleotide| + 4-Nitroestra-1,3,5(10)-triene-3,17beta-diol <=> NADPH + H+ + 4-Nitroestrone

2118. R73
   NAD+|NAD|Nicotinamideadenine dinucleotide|DPN|Diphosphopyridinenucleotide|Nadide| + 16alpha-Fluoro-17alpha-hydroxyandrost-4-en-3-one <=> NADH|DPNH|Reducednicotinamide adenine dinucleotide| + H+ + 16beta-Fluoroandrost-4-ene-3,17-dione

2119. R841
   NADP+|NADP|Nicotinamideadenine dinucleotide phosphate|beta-Nicotinamideadenine dinucleotide phosphate|TPN|Triphosphopyridinenucleotide| + 16alpha-Fluoro-17alpha-hydroxyandrost-4-en-3-one <=> NADPH + H+ + 16beta-Fluoroandrost-4-ene-3,17-dione

2120. R131093
   H2O + 16beta-Fluoroandrost-4-ene-3,17-dione <=> H+ + 16alpha-Hydroxyandrost-4-ene-3,17-dione + Hydrofluoric acid

2121. R131069
   H2O + 16-Fluorohexadecanoic acid <=> H+ + Hydrofluoric acid + 16-Hydroxypalmitate

2122. R131070
   H2O + 21-Fluoroprogesterone <=> H+ + 11-Deoxycorticosterone + Hydrofluoric acid

2123. R131071
   H2O + 3beta-Fluoro-5beta-pregnan-20-one <=> H+ + Pregnanolone + Hydrofluoric acid

2124. R131072
   H2O + 21-Fluoro-11beta-hydroxypregn-4-ene-3,20-dione <=> H+ + Corticosterone + Hydrofluoric acid

2125. R131074
   H2O + 3beta-Fluoroandrost-5-en-17beta-ol <=> H+ + Androstenediol + Hydrofluoric acid

2126. R131075
   H2O + (R*,S*)-4-[1-Ethyl-2-(4-fluorophenyl)butyl]phenol <=> H+ + Hexestrol + Hydrofluoric acid

2127. R5921
   NADH|DPNH|Reducednicotinamide adenine dinucleotide| + H+ + Diethylstilbestrol <=> NAD+|NAD|Nicotinamideadenine dinucleotide|DPN|Diphosphopyridinenucleotide|Nadide| + Hexestrol

2128. R6400
   NADPH + H+ + Diethylstilbestrol <=> NADP+|NADP|Nicotinamideadenine dinucleotide phosphate|beta-Nicotinamideadenine dinucleotide phosphate|TPN|Triphosphopyridinenucleotide| + Hexestrol

2129. R11304
   NADH|DPNH|Reducednicotinamide adenine dinucleotide| + Oxygen + H+ + Hexestrol <=> H2O + NAD+|NAD|Nicotinamideadenine dinucleotide|DPN|Diphosphopyridinenucleotide|Nadide| + p-Hydroxypropiophenone + 4-Propylphenol

2130. R18311
   2 NADPH + Oxygen + H+ + p-Hydroxypropiophenone <=> H2O + 2 NADP+|NADP|Nicotinamideadenine dinucleotide phosphate|beta-Nicotinamideadenine dinucleotide phosphate|TPN|Triphosphopyridinenucleotide| + Propanal + Hydroquinone

2131. R1329
   NADPH + H+ + Propanal <=> NADP+|NADP|Nicotinamideadenine dinucleotide phosphate|beta-Nicotinamideadenine dinucleotide phosphate|TPN|Triphosphopyridinenucleotide| + Propane-1-ol

2132. R2150
   NADH|DPNH|Reducednicotinamide adenine dinucleotide| + H+ + Propyl cinnamate <=> NAD+|NAD|Nicotinamideadenine dinucleotide|DPN|Diphosphopyridinenucleotide|Nadide| + Cinnamaldehyde + Propane-1-ol

2133. R74
   NAD+|NAD|Nicotinamideadenine dinucleotide|DPN|Diphosphopyridinenucleotide|Nadide| + 9-Fluoro-11beta,17beta-dihydroxy-16alpha-methylandrosta-1,4-dien-3-one <=> NADH|DPNH|Reducednicotinamide adenine dinucleotide| + H+ + 9-Fluoro-11beta-hydroxy-16beta-methylandrosta-1,4-diene-3,17-dione

2134. R842
   NADP+|NADP|Nicotinamideadenine dinucleotide phosphate|beta-Nicotinamideadenine dinucleotide phosphate|TPN|Triphosphopyridinenucleotide| + 9-Fluoro-11beta,17beta-dihydroxy-16alpha-methylandrosta-1,4-dien-3-one <=> NADPH + H+ + 9-Fluoro-11beta-hydroxy-16beta-methylandrosta-1,4-diene-3,17-dione

2135. R27583
   Thiamin diphosphate + Betamethasone <=> alpha,beta-Dihydroxyethyl-TPP + 9-Fluoro-11beta-hydroxy-16beta-methylandrosta-1,4-diene-3,17-dione

2136. R21369
   Oxygen + 2 H+ + 2-(alpha-Hydroxyethyl)thiamine diphosphate <=> H2O + alpha,beta-Dihydroxyethyl-TPP

2137. R22102
   NADH|DPNH|Reducednicotinamide adenine dinucleotide| + H+ + alpha,beta-Dihydroxyethyl-TPP <=> H2O + NAD+|NAD|Nicotinamideadenine dinucleotide|DPN|Diphosphopyridinenucleotide|Nadide| + 2-(alpha-Hydroxyethyl)thiamine diphosphate

2138. R76
   NADH|DPNH|Reducednicotinamide adenine dinucleotide| + H+ + 1,2,4,5-Tetrahydrotestolactone <=> NAD+|NAD|Nicotinamideadenine dinucleotide|DPN|Diphosphopyridinenucleotide|Nadide| + 3beta-Hydroxy-D-homo-17a-oxa-5alpha-androstan-17-one

2139. R844
   NADPH + H+ + 1,2,4,5-Tetrahydrotestolactone <=> NADP+|NADP|Nicotinamideadenine dinucleotide phosphate|beta-Nicotinamideadenine dinucleotide phosphate|TPN|Triphosphopyridinenucleotide| + 3beta-Hydroxy-D-homo-17a-oxa-5alpha-androstan-17-one

2140. R17626
   NADPH + Oxygen + H+ + Androsterone <=> H2O + NADP+|NADP|Nicotinamideadenine dinucleotide phosphate|beta-Nicotinamideadenine dinucleotide phosphate|TPN|Triphosphopyridinenucleotide| + 3beta-Hydroxy-D-homo-17a-oxa-5alpha-androstan-17-one

2141. R740
   NADPH + H+ + Abietal <=> NADP+|NADP|Nicotinamideadenine dinucleotide phosphate|beta-Nicotinamideadenine dinucleotide phosphate|TPN|Triphosphopyridinenucleotide| + Abietinol

2142. R741
   NADPH + H+ + Levopimarinal <=> NADP+|NADP|Nicotinamideadenine dinucleotide phosphate|beta-Nicotinamideadenine dinucleotide phosphate|TPN|Triphosphopyridinenucleotide| + Levopimarinol

2143. R742
   NADPH + H+ + Neoabietal <=> NADP+|NADP|Nicotinamideadenine dinucleotide phosphate|beta-Nicotinamideadenine dinucleotide phosphate|TPN|Triphosphopyridinenucleotide| + Neoabietinol

2144. R744
   NADPH + H+ + dTDP-2,6-dideoxy-L-erythro-hexos-3-ulose <=> NADP+|NADP|Nicotinamideadenine dinucleotide phosphate|beta-Nicotinamideadenine dinucleotide phosphate|TPN|Triphosphopyridinenucleotide| + dTDP-L-olivose

2145. R746
   NADPH + H+ + dTDP-3,4-dioxo-2,6-dideoxy-D-glucose <=> NADP+|NADP|Nicotinamideadenine dinucleotide phosphate|beta-Nicotinamideadenine dinucleotide phosphate|TPN|Triphosphopyridinenucleotide| + dTDP-2,6-dideoxy-L-erythro-hexos-3-ulose

2146. R747
   NADPH + H+ + 4-Isopropenyl-2-oxy-cyclohexanecarboxyl-CoA <=> NADP+|NADP|Nicotinamideadenine dinucleotide phosphate|beta-Nicotinamideadenine dinucleotide phosphate|TPN|Triphosphopyridinenucleotide| + 2-Hydroxy-4-isopropenylcyclohexane-1-carboxyl-CoA

2147. R748
   NADP+|NADP|Nicotinamideadenine dinucleotide phosphate|beta-Nicotinamideadenine dinucleotide phosphate|TPN|Triphosphopyridinenucleotide| + Myrtenol <=> NADPH + H+ + Myrtenal

2148. R688
   NAD+|NAD|Nicotinamideadenine dinucleotide|DPN|Diphosphopyridinenucleotide|Nadide| + Myrtenol <=> NADH|DPNH|Reducednicotinamide adenine dinucleotide| + H+ + Myrtenal

2149. R77
   NADH|DPNH|Reducednicotinamide adenine dinucleotide| + H+ + 3-Methoxy-D-homoestra-1,3,5(10),8-tetraen-17a-one <=> NAD+|NAD|Nicotinamideadenine dinucleotide|DPN|Diphosphopyridinenucleotide|Nadide| + 3-Methoxy-D-homoestra-1,3,5(10),8-tetraen-17abeta-ol

2150. R845
   NADPH + H+ + 3-Methoxy-D-homoestra-1,3,5(10),8-tetraen-17a-one <=> NADP+|NADP|Nicotinamideadenine dinucleotide phosphate|beta-Nicotinamideadenine dinucleotide phosphate|TPN|Triphosphopyridinenucleotide| + 3-Methoxy-D-homoestra-1,3,5(10),8-tetraen-17abeta-ol

2151. R5983
   NADH|DPNH|Reducednicotinamide adenine dinucleotide| + H+ + 3-Methoxy-D-homoestra-1,3,5(10),8,14-pentaen-17abeta-ol <=> NAD+|NAD|Nicotinamideadenine dinucleotide|DPN|Diphosphopyridinenucleotide|Nadide| + 3-Methoxy-D-homoestra-1,3,5(10),8-tetraen-17abeta-ol

2152. R6450
   NADPH + H+ + 3-Methoxy-D-homoestra-1,3,5(10),8,14-pentaen-17abeta-ol <=> NADP+|NADP|Nicotinamideadenine dinucleotide phosphate|beta-Nicotinamideadenine dinucleotide phosphate|TPN|Triphosphopyridinenucleotide| + 3-Methoxy-D-homoestra-1,3,5(10),8-tetraen-17abeta-ol

2153. R9424
   Oxygen + 3-Methoxy-D-homoestra-1,3,5(10),8-tetraen-17abeta-ol <=> Hydrogen peroxide|H2O2|Oxydol| + 3-Methoxy-D-homoestra-1,3,5(10),8,14-pentaen-17abeta-ol

2154. R5509
   H2O + Oxygen + Malonaldehyde <=> Hydrogen peroxide|H2O2|Oxydol| + 3-Oxopropanoate

2155. R2282
   NADH|DPNH|Reducednicotinamide adenine dinucleotide| + H+ + Pelargonidin 3-O-(6-O-malonyl-beta-D-glucoside) <=> NAD+|NAD|Nicotinamideadenine dinucleotide|DPN|Diphosphopyridinenucleotide|Nadide| + 3-Oxopropanoate + Pelargonidin 3-O-glucoside

2156. R2283
   NADH|DPNH|Reducednicotinamide adenine dinucleotide| + H+ + Cyanidin 3-O-(6-O-malonyl-beta-D-glucoside) <=> NAD+|NAD|Nicotinamideadenine dinucleotide|DPN|Diphosphopyridinenucleotide|Nadide| + 3-Oxopropanoate + Chrysanthemin

2157. R2284
   NADH|DPNH|Reducednicotinamide adenine dinucleotide| + H+ + Salvianin <=> NAD+|NAD|Nicotinamideadenine dinucleotide|DPN|Diphosphopyridinenucleotide|Nadide| + 3-Oxopropanoate + 4'''-Demalonylsalvianin

2158. R2580
   NADPH + H+ + 4'''-Demalonylsalvianin <=> NADP+|NADP|Nicotinamideadenine dinucleotide phosphate|beta-Nicotinamideadenine dinucleotide phosphate|TPN|Triphosphopyridinenucleotide| + 3-Oxopropanoate + Pelargonidin 3-O-(6-caffeoyl-beta-D-glucoside) 5-O-beta-D-glucoside

2159. R2579
   NADPH + H+ + Pelargonidin 3-O-(6-caffeoyl-beta-D-glucoside) 5-O-beta-D-glucoside <=> NADP+|NADP|Nicotinamideadenine dinucleotide phosphate|beta-Nicotinamideadenine dinucleotide phosphate|TPN|Triphosphopyridinenucleotide| + Pelargonin + Caffeic aldehyde

2160. R749
   NADP+|NADP|Nicotinamideadenine dinucleotide phosphate|beta-Nicotinamideadenine dinucleotide phosphate|TPN|Triphosphopyridinenucleotide| + Pinocarveol <=> NADPH + H+ + Pinocarvone

2161. R689
   NAD+|NAD|Nicotinamideadenine dinucleotide|DPN|Diphosphopyridinenucleotide|Nadide| + Pinocarveol <=> NADH|DPNH|Reducednicotinamide adenine dinucleotide| + H+ + Pinocarvone

2162. R78
   NADH|DPNH|Reducednicotinamide adenine dinucleotide| + H+ + 3alpha-Ethynyl-3-hydroxy-5alpha-androstan-17-one <=> NAD+|NAD|Nicotinamideadenine dinucleotide|DPN|Diphosphopyridinenucleotide|Nadide| + 3-Ethynyl-5alpha-androstane-3beta,17beta-diol

2163. R847
   NADPH + H+ + 3alpha-Ethynyl-3-hydroxy-5alpha-androstan-17-one <=> NADP+|NADP|Nicotinamideadenine dinucleotide phosphate|beta-Nicotinamideadenine dinucleotide phosphate|TPN|Triphosphopyridinenucleotide| + 3-Ethynyl-5alpha-androstane-3beta,17beta-diol